One subsystem of pair1_20-130GAP (csiro/PLUM), a genome-scale metabolic model of Pseudomonas aeruginosa PAO1: 7 reactions and 6 genes.
The model file names no subsystems; reactions are grouped by the subsystem or pathway that their identifiers have in BiGG, VMH, KEGG or MetaCyc, so a group may be only a fragment of its pathway.

1. 2-dehydro-3-deoxy-phosphooctonate aldolase, EC 2.5.1.55
   D-Arabinose 5-phosphate + H2O + Phosphoenolpyruvate => 3-Deoxy-D-manno-octulosonate 8-phosphate + Phosphate  (cytosol)
   Genes: kdsA

2. 3-deoxy-manno-octulosonate-8-phosphatase, EC 3.1.3.45
   H2O + 3-Deoxy-D-manno-octulosonate 8-phosphate => 3-Deoxy-D-manno-2-octulosonate + Phosphate  (cytosol)
   Genes: PA4458

3. sedoheptulose 7-phosphate isomerase, EC 5.3.1.28
   Sedoheptulose 7-phosphate <=> D-Glycero-D-manno-heptose 7-phosphate  (cytosol)
   Genes: PA4425

4. D-glycero-D-manno-heptose 7-phosphate kinase
   ATP + D-Glycero-D-manno-heptose 7-phosphate => ADP + D-Glycero-D-manno-heptose 1,7-bisphosphate + H+  (cytosol)
   Genes: rfaE

5. D-glycero-D-manno-heptose 1,7-bisphosphate phosphatase
   D-Glycero-D-manno-heptose 1,7-bisphosphate + H2O => D-Glycero-D-manno-heptose 1-phosphate + Phosphate  (cytosol)
   Genes: PA0006

6. D-glycero-D-manno-hepose 1-phosphate adenyltransferase, EC 2.7.7.70
   ATP + D-Glycero-D-manno-heptose 1-phosphate + H+ => ADP-D-glycero-D-manno-heptose + Diphosphate  (cytosol)
   Genes: rfaE

7. ADP-D-glycero-D-manno-heptose epimerase, EC 5.1.3.20
   ADP-D-glycero-D-manno-heptose => ADP-L-glycero-D-manno-heptose  (cytosol)
   Genes: rfaD or rfaD

Genes: rfaD, rfaE, PA0006, PA4458, kdsA, PA4425

Subsystem: Lipopolysaccharide Biosynthesis / Recycling